P3_E8 (Mvgnu/glyclact): Lysine degradation
Organism: an organism or community that the file does not name
5 reactions.
The model file names no subsystems; reactions are grouped by the subsystem or pathway that their identifiers have in BiGG, VMH, KEGG or MetaCyc, so a group may be only a fragment of its pathway.

reaction | equation | compartment | EC | gene rule | PMID
ALDH_1 | H2O + (S)-Methylmalonate semialdehyde + Nicotinamide adenine dinucleotide <=> 2 H+ + Methylmalonate + Nicotinamide adenine dinucleotide - reduced | cytosol | - | - | -
DH36M | (3S)-3,6-Diaminohexanoate => (3S,5S)-3,5-diaminohexanoate + H+ | cytosol | - | - | -
DH35O | (3S,5S)-3,5-diaminohexanoate + H2O + Nicotinamide adenine dinucleotide => (S)-5-amino-3-oxohexanoate + Nicotinamide adenine dinucleotide - reduced + Ammonium | cytosol | - | - | -
A53C | (S)-5-amino-3-oxohexanoate + Acetyl-CoA + 3 H+ => L-3-aminobutyryl-CoA + Acetoacetate | cytosol | - | - | -
AB3CL | L-3-aminobutyryl-CoA + H+ => Crotonyl-CoA + Ammonium | cytosol | - | - | -